One subsystem of ecoli_k12 (kshitijtandon/fisabio-gapseq-workshop), a genome-scale metabolic model of an organism or community that the file does not name: 27 reactions and 26 genes.

1. (S)-malate:NAD+ oxidoreductase, EC 1.1.1.37
   NAD + L-Malate <=> H+ + NADH + Oxaloacetate  (cytosol)
   Genes: NP_417703.1
   KEGG R00342; MetaNetX MNXR101439

2. acetyl-CoA:oxaloacetate C-acetyltransferase (thioester-hydrolysing), EC 2.3.3.3, 2.3.3.16, 2.3.3.1, 4.1.3.7
   H2O + Acetyl-CoA + Oxaloacetate => H+ + CoA + Citrate  (cytosol)
   Genes: NP_414867.1 or NP_415248.1
   KEGG R00351; MetaNetX MNXR96920

3. citrate hydroxymutase, EC 4.2.1.3, 4.2.1.4
   Citrate <=> Isocitrate  (cytosol)
   Genes: (NP_414660.1 or NP_415792.1) and NP_415292.2
   KEGG R01324; MetaNetX MNXR95384

4. Isocitrate:NADP+ oxidoreductase (decarboxylating), EC 1.1.1.42
   NADP + Isocitrate => CO2 + NADPH + 2-Oxoglutarate  (cytosol)
   Genes: NP_415654.1
   KEGG R00267; MetaNetX MNXR100781

5. 2-Oxoglutarate carboxy-lyase, EC 4.1.1.71
   H+ + 2-Oxoglutarate => CO2 + 4-Oxobutanoate  (cytosol)
   Genes: NP_416767.1
   KEGG R00272; MetaNetX MNXR102243

6. Succinate-semialdehyde:NADP+ oxidoreductase, EC 1.2.1.79
   H2O + NADP + 4-Oxobutanoate => 2 H+ + NADPH + Succinate  (cytosol)
   Genes: NP_414846.1 or NP_415816.1 or NP_415903.4 or NP_415933.1 or NP_415961.1 or NP_416042.2 or NP_417147.1 or NP_418045.4
   KEGG R00714; MetaNetX MNXR104541

7. fumarate reductase complex (i.e. FRD, involved in anaerobic respiration, repressed in aerobic respiration), EC 1.3.5.1
   Succinate + Ubiquinone-8 => Fumarate + Ubiquinol-8  (cytosol)
   Genes: (NP_415251.1 or NP_415252.1 or NP_417069.1 or NP_418578.1) and NP_418575.1 and NP_418576.1

8. (S)-malate hydro-lyase (fumarate-forming), EC 4.2.1.2
   L-Malate <=> H2O + Fumarate  (cytosol)
   Genes: NP_416128.1 or NP_416129.1 or NP_418546.1 or NP_418562.4
   KEGG R01082; MetaNetX MNXR99705

9. fumarate reductase, EC 1.3.5.1
   Fumarate + Menaquinol 8 => Succinate + Menaquinone 8  (cytosol)
   Genes: (NP_415251.1 or NP_415252.1 or NP_418578.1) and NP_418575.1 and NP_418576.1

10. Succinic dehydrogenase, EC 1.3.5.1
   Succinate + Ubiquinone-6 => Fumarate + Ubiquinol-6  (cytosol)
   Genes: (NP_415251.1 or NP_415252.1 or NP_417069.1 or NP_418578.1) and NP_418575.1 and NP_418576.1

11. fumarate reductase, EC 1.3.5.1
   Fumarate + 2-Demethylmenaquinol 8 => Succinate + 2-Demethylmenaquinone 8  (cytosol)
   Genes: (NP_415251.1 or NP_415252.1 or NP_418578.1) and NP_418575.1 and NP_418576.1

12. succinate dehydrogenase (menaquinol 7:0 proton), EC 1.3.5.1
   Fumarate [cytosol] + mql7 [extracellular space] <=> Succinate [cytosol] + Menaquinone 7 [extracellular space]
   Genes: (NP_415251.1 or NP_415252.1 or NP_418578.1) and NP_418575.1 and NP_418576.1

13. succinate dehydrogenase (methylmenaquinol 7: 0proton), EC 1.3.5.1
   Fumarate [cytosol] + methymenaquinol 7 [extracellular space] => Succinate [cytosol] + methylmenaquinone 7 [extracellular space]
   Genes: (NP_415251.1 or NP_415252.1 or NP_418578.1) and NP_418575.1 and NP_418576.1

14. menaquinone biosynthesis protein-related, EC 4.1.1.71
   H+ + 2-Oxoglutarate + Isochorismate => CO2 + Pyruvate + SHCHC  (cytosol)
   Genes: NP_416767.1

15. Isocitrate:NADP+ oxidoreductase (decarboxylating), EC 1.1.1.42
   NADP + Isocitrate <=> H+ + NADPH + Oxalosuccinate  (cytosol)
   Genes: NP_415654.1
   KEGG R01899; MetaNetX MNXR105340

16. oxalosuccinate carboxy-lyase (2-oxoglutarate-forming), EC 1.1.1.42
   H+ + Oxalosuccinate => CO2 + 2-Oxoglutarate  (cytosol)
   Genes: NP_415654.1
   KEGG R00268; MetaNetX MNXR105305

17. Isocitrate:NADP+ oxidoreductase, EC 1.1.1.42
   NADP + D-threo-Isocitric acid <=> H+ + NADPH + Oxalosuccinate  (cytosol)
   Genes: NP_415654.1

18. Isocitrate:NADP+ oxidoreductase, EC 1.1.1.42
   NADP + D-erythro-Isocitric acid <=> H+ + NADPH + Oxalosuccinate  (cytosol)
   Genes: NP_415654.1

19. isocitrate hydro-lyase (cis-aconitate-forming), EC 4.2.1.3, 4.2.1.4
   Isocitrate <=> H2O + cis-Aconitate  (cytosol)
   Genes: (NP_414660.1 or NP_415792.1) and NP_415292.2
   KEGG R01900; MetaNetX MNXR95387

20. citrate hydro-lyase (cis-aconitate-forming), EC 4.2.1.3, 4.2.1.4
   Citrate <=> H2O + cis-Aconitate  (cytosol)
   Genes: (NP_414660.1 or NP_415792.1) and NP_415292.2
   KEGG R01325; MetaNetX MNXR95386

21. isocitrate hydro-lyase (cis-aconitate-forming), EC 4.2.1.3, 4.2.1.4
   D-threo-Isocitric acid <=> H2O + cis-Aconitate  (cytosol)
   Genes: (NP_414660.1 or NP_415792.1) and NP_415292.2

22. isocitrate hydro-lyase (cis-aconitate-forming), EC 4.2.1.3, 4.2.1.4
   D-erythro-Isocitric acid <=> H2O + cis-Aconitate  (cytosol)
   Genes: (NP_414660.1 or NP_415792.1) and NP_415292.2

23. citrate hydroxymutase, EC 4.2.1.3, 4.2.1.4
   Citrate <=> D-threo-Isocitric acid  (cytosol)
   Genes: (NP_414660.1 or NP_415792.1) and NP_415292.2

24. Isocitrate:NADP+ oxidoreductase (decarboxylating), EC 1.1.1.42
   NADP + D-threo-Isocitric acid => CO2 + NADPH + 2-Oxoglutarate  (cytosol)
   Genes: NP_415654.1

25. citrate hydroxymutase, EC 4.2.1.3, 4.2.1.4
   Citrate <=> D-erythro-Isocitric acid  (cytosol)
   Genes: (NP_414660.1 or NP_415792.1) and NP_415292.2

26. Isocitrate:NADP+ oxidoreductase (decarboxylating), EC 1.1.1.42
   NADP + D-erythro-Isocitric acid => CO2 + NADPH + 2-Oxoglutarate  (cytosol)
   Genes: NP_415654.1

27. alpha-ketoglutarate decarboxylase, EC 4.1.1.71
   CO2 + Succinatesemialdehyde-thiamindiphosphateanion => H+ + TPP + 2-Oxoglutarate  (cytosol)
   Genes: NP_416767.1

Subsystem: TCA cycle IV (2-oxoglutarate decarboxylase)